Pantothenate and CoA biosynthesis in Escherichia coli (strain 'clone D i2')
Subsystem of Path2Models BMID000000142537, a genome-scale metabolic model of Escherichia coli (strain 'clone D i2'). It holds 21 reactions and 26 genes.
The model assigns no subsystems; reactions are grouped by the KEGG pathway of their KEGG reaction, so a group may be only a fragment of its pathway. Arrows are two-way because the pipeline did not curate directions.

reaction | equation | compartment | EC | gene rule | PMID
MNXR1580_i: 5,6-Dihydrouracil amidohydrolase | H2O + 5,6-dihydrouracil <=> H(+) + N-carbamoyl-beta-alaninate | intracellular | 3.5.2.2 | i02_3170 | -
MNXR392_i: pyruvate:pyruvate acetaldehydetransferase (decarboxylating) | H(+) + 2 pyruvate <=> CO(2) + 2-acetyllactate | intracellular | 2.2.1.6, 4.1.3.18 | i02_0085 or i02_0086 or i02_4187 or i02_4188 or i02_4281 or i02_4282 | -
MNXR3145_i: 2,3-Dihydroxy-3-methylbutanoate:NADP+ oxidoreductase (isomerizing) | H(+) + 2-acetyllactate + NADPH <=> NADP(+) + 2,3-dihydroxy-3-methylbutanoate | intracellular | 1.1.1.86 | i02_4287 | -
MNXR1535_i: 2,3-Dihydroxy-3-methylbutanoate hydro-lyase | 2,3-dihydroxy-3-methylbutanoate <=> H2O + 3-methyl-2-oxobutanoate | intracellular | 4.2.1.9 | i02_4284 | -
MNXR32586_i: L-Valine:2-oxoglutarate aminotransferase | 3-methyl-2-oxobutanoate + L-glutamate <=> L-valine zwitterion + 2-oxoglutarate | intracellular | 2.6.1.42, 2.6.1.6 | i02_4283 or i02_2630 or i02_4060 | -
MNXR3626_i: 5,10-Methylenetetrahydrofolate:3-methyl-2-oxobutanoate hydroxymethyltransferase | (6R)-5,10-methylenetetrahydrofolate + H2O + 3-methyl-2-oxobutanoate <=> (6S)-5,6,7,8-tetrahydrofolate + 2-dehydropantoate | intracellular | 2.1.2.11 | i02_0152 | -
MNXR1788_i: (R)-Pantoate:NADP+ 2-oxidoreductase | H(+) + NADPH + 2-dehydropantoate <=> NADP(+) + (R)-pantoate | intracellular | 1.1.1.169 | i02_0517 | -
MNXR4088_i: (R)-Pantoate:beta-alanine ligase (AMP-forming) | H(+) + diphosphate(3-) + AMP + (R)-pantothenate <=> beta-alanine zwitterion + ATP + (R)-pantoate | intracellular | 6.3.2.1 | i02_0151 | -
MNXR855_i: L-aspartate 1-carboxy-lyase (beta-alanine-forming) | H(+) + L-aspartate(1-) <=> CO(2) + beta-alanine zwitterion | intracellular | 4.1.1.11, 4.1.1.15 | i02_1744 or i02_3997 or i02_0147 | -
MNXR6078_i: Pantothenate amidohydrolase | H2O + (R)-pantothenate <=> beta-alanine zwitterion + (R)-pantoate | intracellular | 3.5.1.22 | i02_0151 | -
MNXR4382_i: N-[(R)-4'-Phosphopantothenoyl]-L-cysteine carboxy-lyase | H(+) + N-[(R)-4-phosphonatopantothenoyl]-L-cysteinate <=> CO(2) + D-pantetheine 4'-phosphate | intracellular | 4.1.1.36 | i02_4125 | -
MNXR35616_i: [Acyl-carrier-protein] 4'-pantetheine-phosphohydrolase | H2O + holo-[acyl-carrier protein] <=> apo-[acyl-carrier protein] + D-pantetheine 4'-phosphate | intracellular | 3.1.4.14 | i02_0496 | -
MNXR35618_i: CoA:apo-[acyl-carrier-protein] pantetheinephosphotransferase | CoA + apo-[acyl-carrier protein] <=> adenosine 3',5'-bisphosphate + holo-[acyl-carrier protein] | intracellular | 2.7.8.-, 2.7.8.7 | i02_2882 or i02_2280 or i02_3938 | -
MNXR5843_i: ATP:pantothenate 4'-phosphotransferase | H(+) + D-pantetheine 4'-phosphate + ADP <=> pantetheine + ATP | intracellular | 2.7.1.33, 2.7.1.34 | i02_4525 | -
MNXR4514_i: ATP:pantetheine-4'-phosphate adenylyltransferase | H(+) + ATP + D-pantetheine 4'-phosphate <=> diphosphate(3-) + 3'-dephospho-CoA(2-) | intracellular | 2.7.7.3 | i02_4120 | -
MNXR1772_i: ATP:dephospho-CoA 3'-phosphotransferase | H(+) + CoA + ADP <=> ATP + 3'-dephospho-CoA(2-) | intracellular | 2.7.1.24 | i02_0113 | -
MNXR1773_i: Dephospho-CoA nucleotidohydrolase | H2O + 3'-dephospho-CoA(2-) <=> 2 H(+) + AMP + D-pantetheine 4'-phosphate | intracellular | 3.6.1.9 | i02_4120 | -
MNXR4401_i: (R)-4'-Phosphopantothenate:L-cysteine ligase | H(+) + diphosphate(3-) + AMP + N-[(R)-4-phosphonatopantothenoyl]-L-cysteinate <=> ATP + (R)-4'-phosphopantothenate + L-cysteine zwitterion | intracellular | 6.3.2.5 | i02_4125 | -
MNXR4400_i: (R)-4'-Phosphopantothenate:L-cysteine ligase | (R)-4'-phosphopantothenate + L-cysteine zwitterion + CTP(3-) <=> H(+) + diphosphate(3-) + CMP + N-[(R)-4-phosphonatopantothenoyl]-L-cysteinate | intracellular | 6.3.2.5 | i02_4125 | -
MNXR15661_i: ATP:pantothenate 4'-phosphotransferase | H(+) + N-[(R)-4-phosphonatopantothenoyl]-L-cysteinate + ADP <=> ATP + N-[(R)-pantothenoyl]-L-cysteinate | intracellular | 2.7.1.33 | i02_4525 | -
MNXR4362_i: ATP:pantothenate 4'-phosphotransferase | H(+) + (R)-4'-phosphopantothenate + ADP <=> ATP + (R)-pantothenate | intracellular | 2.7.1.33 | i02_4525 | -

Genes: i02_3170, i02_4283, i02_2630, i02_4060, i02_4284, i02_0085, i02_0086, i02_4187, i02_4188, i02_4281, i02_4282, i02_0151, i02_1744, i02_3997, i02_0147, i02_0113, i02_2882, i02_2280, i02_3938, i02_0496, i02_4525, i02_4125, i02_0517, i02_0152, i02_4287, i02_4120